Histidine metabolism in Campylobacter jejuni
Subsystem of 2572075.3 (emmamglass/Bacterial_Pathogens_GENRE_Database), a genome-scale metabolic model of Campylobacter jejuni. It holds 10 reactions and 13 genes.
The model file names no subsystems; reactions are grouped by the subsystem or pathway that their identifiers have in BiGG, VMH, KEGG or MetaCyc, so a group may be only a fragment of its pathway.
Gene identifiers with a prefix, such as cje:Cj1597, appear to be sequence matches in KEGG and can belong to other species.

1. Phosphoribosyladenosine Triphosphate:Pyrophosphate Phosphoribosyltransferase, EC 2.4.2.17
   ATP + PRPP -> PPi + H+ + Phosphoribosyl-ATP  (cytosol)
   Genes: cje:Cj1597

2. Phosphoribosyl-Atp Pyrophosphatase, EC 3.6.1.31
   Phosphoribosyl-ATP + H2O -> Phosphoribosyl-AMP + PPi + 2 H+  (cytosol)
   Genes: cje:Cj1604

3. 1-(5-phospho-D-ribosyl)-AMP 1,6-hydrolase, EC 3.5.4.19
   H2O + Phosphoribosyl-AMP <-> phosphoribosylformiminoaicar-phosphate  (cytosol)
   Genes: cje:Cj1604

4. 1-(5-Phosphoribosyl)-5-[(5-Phosphoribosylamino)Methylideneamino]Imidazole-4-Carboxamide Ketol-Isomerase, EC 5.3.1.16
   phosphoribosylformiminoaicar-phosphate <-> phosphoribulosylformimino-AICAR-phosphate  (cytosol)
   Genes: cje:Cj1601

5. GLUTAMIDOTRANS-RXN, EC 2.4.2.-, 4.1.3.-, 4.3.2.10
   L-Glutamine + phosphoribulosylformimino-AICAR-phosphate -> L-Glutamate + D-erythro-imidazol-glycerol-phosphate + AICAR + H+  (cytosol)
   Genes: cje:Cj1603 or cje:Cj1600 or rsy:RSUY_05230 or ccf:YSQ_02270 or ccy:YSS_07140

6. 5-Amino-2-oxopentanoate:2-oxoglutarate aminotransferase, EC 2.6.1.9
   L-Glutamate + imidazole acetol-phosphate <-> 2-Oxoglutarate + L-histidinol-phosphate  (cytosol)
   Genes: cje:Cj0317 or cje:Cj1437c

7. HISTIDPHOS-RXN, EC 3.1.3.15
   L-histidinol-phosphate + H2O -> L-Histidinol + Phosphate  (cytosol)
   Genes: cje:Cj1599

8. Histidinol dehydrogenase, EC 1.1.1.23
   NAD + L-Histidinol <-> NADH + H+ + L-Histidinal  (cytosol)
   Genes: cje:Cj1598 or tpi:TREPR_3204

9. Histidinal dehydrogenase, EC 1.1.1.23
   L-Histidinal + H2O + NAD <-> L-Histidine + NADH + 2 H+  (cytosol)
   Genes: cje:Cj1598 or tpi:TREPR_3204

10. D-erythro-1-(Imidazol-4-yl)glycerol 3-phosphate hydro-lyase, EC 4.2.1.19
   D-erythro-imidazol-glycerol-phosphate -> imidazole acetol-phosphate + H2O  (cytosol)
   Genes: cje:Cj1599

Genes: cje:Cj1603, cje:Cj1600, rsy:RSUY_05230, ccf:YSQ_02270, ccy:YSS_07140, cje:Cj1604, cje:Cj1601, cje:Cj1599, cje:Cj0317, cje:Cj1437c, cje:Cj1598, tpi:TREPR_3204, cje:Cj1597